Styrene degradation - Labrenzia sp. PHM005
KEGG pathway labp00643
Organism: Labrenzia sp. PHM005 (Prokaryotes > Bacteria > Alphaproteobacteria > Labrenzia)
Derived from the reference map by orthology, which does not show that the pathway is active here.
Class: Metabolism > Xenobiotics biodegradation and metabolism

Reactions:
Homogentisate => 4-Maleylacetoacetate. Homogentisate + Oxygen <=> 4-Maleylacetoacetate (R02519, EC 1.13.11.5). Catalysed by homogentisate 1,2-dioxygenase: FJ695_23350.
4-Fumarylacetoacetate => Fumarate + Acetoacetate. Acetoacetate + Fumarate <=> 4-Fumarylacetoacetate + H2O (R01364, EC 3.7.1.2). Catalysed by fumarylacetoacetate (FAA) hydrolase: FJ695_23340.
Lactoyl-CoA => (S)-Lactate. Lactoyl-CoA + Acetate <=> (S)-Lactate + Acetyl-CoA (R05508, EC 2.8.3.1). Catalysed by propionate CoA-transferase: FJ695_05465.
Acrylonitrile => Acrylamide. Acrylamide <=> Acrylonitrile + H2O (R05379, EC 4.2.1.84). Catalysed by nitrile hydratase subunit alpha: nthA (FJ695_22280); nitrile hydratase subunit beta: nthB (FJ695_22285).
Acrylamide => Acrylic acid. Acrylic acid + Ammonia <=> Acrylamide + H2O (R05551, EC 3.5.1.4). Catalysed by amidase: FJ695_18140.
Phenylacetonitrile => 2-Phenylacetamide. Phenylacetonitrile + H2O <=> 2-Phenylacetamide (R07854, EC 4.2.1.84). Catalysed by nitrile hydratase subunit alpha: nthA; nitrile hydratase subunit beta: nthB.
2-Phenylacetamide => Phenylacetic acid. 2-Phenylacetamide + H2O <=> Phenylacetic acid + Ammonia (R02540, EC 3.5.1.4). Catalysed by amidase: FJ695_18140.
